Glycolysis / Gluconeogenesis in an organism or community that the file does not name
Subsystem of TBepi2754 (celawson87/reverseEcology), a genome-scale metabolic model of an organism or community that the file does not name. It holds 16 reactions and 23 genes.
The model file names no subsystems; reactions are grouped by the subsystem or pathway that their identifiers have in BiGG, VMH, KEGG or MetaCyc, so a group may be only a fragment of its pathway.

reaction | equation | compartment | EC | gene rule | PMID
rxn00459_c: 2-Phospho-D-glycerate hydro-lyase | 2-Phospho-D-glycerate ⇌ H2O + Phosphoenolpyruvate | cytosol | 4.2.1.11 | TBepi2754_CDS_1568 or TBepi2754_CDS_1842 | -
rxn00148_c: ATP:pyruvate O2-phosphotransferase | Pyruvate + ATP ⇌ ADP + Phosphoenolpyruvate | cytosol | 2.7.1.40 | TBepi2754_CDS_1665 | -
rxn03481_c: Arbutin 6-phosphate glucohydrolase | Arbutin-6P + H2O → Quinol + beta-D-Glucose 6-phosphate | cytosol | 3.2.1.86 | TBepi2754_CDS_2454 | -
rxn02380_c: beta-D-Glucose 6-phosphate ketol-isomerase | beta-D-Glucose 6-phosphate ⇌ D-fructose-6-phosphate | cytosol | 5.3.1.9 | TBepi2754_CDS_1688 | -
rxn01169_c: ATP:D-glucose 6-phosphotransferase | beta-D-Glucose + ATP ⇌ ADP + beta-D-Glucose 6-phosphate | cytosol | 2.7.1.1, 2.7.1.2 | TBepi2754_CDS_2586 | -
rxn01977_c: alpha-D-Glucose 6-phosphate ketol-isomerase | D-glucose-6-phosphate ⇌ beta-D-Glucose 6-phosphate | cytosol | 5.1.3.15, 5.3.1.9 | TBepi2754_CDS_1688 | -
rxn00781_c: D-Glyceraldehyde-3-phosphate:NAD+ oxidoreductase(phosphorylating) | Phosphate + NAD + Glyceraldehyde3-phosphate ⇌ 1,3-Bisphospho-D-glycerate + NADH | cytosol | 1.2.1.12, 1.2.1.59 | TBepi2754_CDS_1683 | -
rxn01100_c: ATP:3-phospho-D-glycerate 1-phosphotransferase | 3-Phosphoglycerate + H+ + ATP ⇌ 1,3-Bisphospho-D-glycerate + ADP | cytosol | 2.7.2.3 | TBepi2754_CDS_1684 | -
rxn00543_c: Ethanol:NAD+ oxidoreductase | NAD + Ethanol ⇌ Acetaldehyde + NADH + H+ | cytosol | 1.1.1.1, 1.1.1.71 | TBepi2754_CDS_2254 or TBepi2754_CDS_2176 or TBepi2754_CDS_1484 | -
rxn00506_c: Acetaldehyde:NAD+ oxidoreductase | NAD + H2O + Acetaldehyde → Acetate + NADH + 2 H+ | cytosol | 1.2.1.3, 1.2.1.5 | TBepi2754_CDS_1951 or TBepi2754_CDS_1900 or TBepi2754_CDS_1952 or TBepi2754_CDS_2226 | -
rxn00175_c: Acetate:CoA ligase (AMP-forming) | Acetate + ATP + H+ + CoA ⇌ PPi + Acetyl-CoA + AMP | cytosol | 6.2.1.1 | TBepi2754_CDS_1798 | -
rxn03482_c: Salicin 6-phosphate glucohydrolase | Salicin-6P + H2O → beta-D-Glucose 6-phosphate + Saligenin | cytosol | 3.2.1.86 | TBepi2754_CDS_2454 | -
rxn01106_c: 2-Phospho-D-glycerate 2,3-phosphomutase | 2-Phospho-D-glycerate ⇌ 3-Phosphoglycerate | cytosol | 5.4.2.1, 5.4.2.11, 5.4.2.12 | TBepi2754_CDS_1899 | -
rxn00747_c: D-Glyceraldehyde-3-phosphate ketol-isomerase | Glyceraldehyde3-phosphate ⇌ Glycerone-phosphate | cytosol | 5.3.1.1 | TBepi2754_CDS_1685 | -
rxn00011_c: pyruvate:thiamin diphosphate acetaldehydetransferase | H+ + Pyruvate + TPP → CO2 + 2-Hydroxyethyl-ThPP | cytosol | 1.2.4.1, 2.2.1.6, 4.1.1.1 | ((TBepi2754_CDS_2706 or TBepi2754_CDS_2678 or TBepi2754_CDS_1411) and TBepi2754_CDS_1410) or TBepi2754_CDS_1907 | -
rxn02342_c: 2-(alpha-Hydroxyethyl)thiamine diphosphate:lipoamide | 2-Hydroxyethyl-ThPP + Lipoamide ⇌ S-Acetyldihydrolipoamide + TPP | cytosol | 1.2.4.1 | TBepi2754_CDS_1907 | -

Genes: TBepi2754_CDS_1568, TBepi2754_CDS_1842, TBepi2754_CDS_2454, TBepi2754_CDS_1951, TBepi2754_CDS_1900, TBepi2754_CDS_1952, TBepi2754_CDS_2226, TBepi2754_CDS_1688, TBepi2754_CDS_2706, TBepi2754_CDS_2678, TBepi2754_CDS_1411, TBepi2754_CDS_1410, TBepi2754_CDS_1907, TBepi2754_CDS_1683, TBepi2754_CDS_1798, TBepi2754_CDS_2586, TBepi2754_CDS_2254, TBepi2754_CDS_2176, TBepi2754_CDS_1484, TBepi2754_CDS_1899, TBepi2754_CDS_1665, TBepi2754_CDS_1684, TBepi2754_CDS_1685